One subsystem of ijo1366_reduced (dmccloskey/SBaaS), a genome-scale metabolic model of Escherichia coli str. K-12 substr. MG1655: 3 reactions and 7 genes.

1. acetyl-CoA carboxylase, EC 6.4.1.2
   Acetyl-CoA + Bicarbonate + ATP -> ADP + H+ + Malonyl-CoA + Phosphate  (cytoplasm)
   Genes: accA and accD and accB and accC

2. Malonyl-CoA-ACP transacylase, EC 2.3.1.-, 2.3.1.0, 2.3.1.39
   acyl carrier protein + Malonyl-CoA -> Malonyl-[acyl-carrier protein] + CoA  (cytoplasm)
   Genes: acpP and fabD

3. beta-ketoacyl-ACP synthase (2), EC 2.3.1.180
   Acetyl-CoA + H+ + Malonyl-[acyl-carrier protein] -> CO2 + Acetoacetyl-ACP + CoA  (cytoplasm)
   Genes: fabH

Genes: accA, accD, accB, accC, fabH, acpP, fabD

Subsystem: Membrane Lipid Metabolism